One subsystem of Psychrobacter_sp__S18_bc14__testmultiplegenomes_RAST_fbamodel_SEED_model (TheMEMOLab/SalmonMicrobialGenomeAtlas_SMGA), a genome-scale metabolic model of Psychrobacter sp.: 10 reactions and 8 genes.
The model file names no subsystems; reactions are grouped by the subsystem or pathway that their identifiers have in BiGG, VMH, KEGG or MetaCyc, so a group may be only a fragment of its pathway.

1. 1-Deoxy-D-xylulose-5-phosphate isomeroreductase, EC 1.1.1.267
   NADP + 2-C-methyl-D-erythritol4-phosphate ⇌ NADPH + H+ + 1-deoxy-D-xylulose5-phosphate  (cytosol_0)
   Genes: Psychrobacter_sp._S18_bc14__testmultiplegenomes.RAST.CDS.1332 or Psychrobacter_sp._S18_bc14__testmultiplegenomes.RAST.CDS.1331

2. 1-hydroxy-2-methyl-2-(E)-butenyl 4-diphosphate reductase (dmpp), EC 1.17.1.2
   NADH + H+ + 1-Hydroxy-2-methyl-2-butenyl 4-diphosphate → H2O + NAD + DMAPP  (cytosol_0)
   Genes: Psychrobacter_sp._S18_bc14__testmultiplegenomes.RAST.CDS.1655 or Psychrobacter_sp._S18_bc14__testmultiplegenomes.RAST.CDS.1656

3. Dimethylallyl-diphosphate:isopentenyl-diphosphate, EC 2.5.1.1
   Isopentenyldiphosphate + DMAPP → PPi + Geranyldiphosphate + H+  (cytosol_0)
   Genes: unknown gene

4. Geranyl-diphosphate:isopentenyl-diphosphate geranyltrans-transferase, EC 2.5.1.10
   Isopentenyldiphosphate + Geranyldiphosphate → PPi + H+ + Farnesyldiphosphate  (cytosol_0)
   Genes: Psychrobacter_sp._S18_bc14__testmultiplegenomes.RAST.CDS.1961

5. (2E,6E)-farnesyl-diphosphate:isopentenyl-diphosphate farnesyltranstransferase (adding 4 isopentenyl units), EC 2.5.1.30
   4 Isopentenyldiphosphate + Farnesyldiphosphate → all-trans-Heptaprenyl diphosphate + 4 H+ + 4 PPi  (cytosol_0)
   Genes: unknown gene

6. CTP: 2-C-Methyl-D-erythritol 4-phosphate cytidylyltransferase, EC 2.7.7.60
   CTP + 2-C-methyl-D-erythritol4-phosphate → PPi + 4--cytidine5-diphospho-2-C-methyl-D-erythritol  (cytosol_0)
   Genes: Psychrobacter_sp._S18_bc14__testmultiplegenomes.RAST.CDS.1467

7. ATP 4 Cytidine 5 diphospho 2 C methyl D erythritol 2 phosphotransferase, EC 2.7.1.148
   ATP + 4--cytidine5-diphospho-2-C-methyl-D-erythritol → ADP + H+ + 2-phospho-4--cytidine5-diphospho-2-C-methyl-D-erythritol  (cytosol_0)
   Genes: Psychrobacter_sp._S18_bc14__testmultiplegenomes.RAST.CDS.2637

8. 2 Phospho 4 cytidine 5 diphospho 2 C methyl D erythritol CMP lyase cyclizing, EC 4.6.1.12
   2-phospho-4--cytidine5-diphospho-2-C-methyl-D-erythritol ⇌ CMP + 2-C-methyl-D-erythritol2-4-cyclodiphosphate  (cytosol_0)
   Genes: Psychrobacter_sp._S18_bc14__testmultiplegenomes.RAST.CDS.832

9. isopentenyl-diphosphate:NAD(P)+ oxidoreductase, EC 1.17.1.2
   NADPH + H+ + 1-Hydroxy-2-methyl-2-butenyl 4-diphosphate → H2O + NADP + Isopentenyldiphosphate  (cytosol_0)
   Genes: Psychrobacter_sp._S18_bc14__testmultiplegenomes.RAST.CDS.1655 or Psychrobacter_sp._S18_bc14__testmultiplegenomes.RAST.CDS.1656

10. 2E 6E farnesyl diphosphate isopentenyl diphosphate cistransferase adding 8 isopentenyl units, EC 2.5.1.31
   7 Isopentenyldiphosphate + trans,trans,cis-Geranylgeranyl diphosphate → 7 H+ + Bactoprenyl diphosphate + 7 PPi  (cytosol_0)
   Genes: unknown gene

Genes: Psychrobacter_sp._S18_bc14__testmultiplegenomes.RAST.CDS.1332, Psychrobacter_sp._S18_bc14__testmultiplegenomes.RAST.CDS.1331, Psychrobacter_sp._S18_bc14__testmultiplegenomes.RAST.CDS.832, Psychrobacter_sp._S18_bc14__testmultiplegenomes.RAST.CDS.2637, Psychrobacter_sp._S18_bc14__testmultiplegenomes.RAST.CDS.1655, Psychrobacter_sp._S18_bc14__testmultiplegenomes.RAST.CDS.1656, Psychrobacter_sp._S18_bc14__testmultiplegenomes.RAST.CDS.1467, Psychrobacter_sp._S18_bc14__testmultiplegenomes.RAST.CDS.1961

Subsystem: Terpenoid backbone biosynthesis